output_orthofinder_from_IAI1 (PaulineGHG/aucomana): fatty acid beta-oxidation VI (peroxisome)
Organism: an organism or community that the file does not name
4 reactions and 6 genes.

1. 2,3,4-saturated fatty acyl-CoA synthetase (ACYLCOASYN-RXN)
   a 2,3,4-saturated fatty acid + CoA + ATP → AMP + a 2,3,4-saturated fatty acyl CoA + diphosphate  (cytosol)
   Genes: c2209

2. enoyl-CoA hydratase-isomerase (ENOYL-COA-HYDRAT-RXN)
   a (2E)-2-enoyl-CoA + H2O → a 2,3,4-saturated (3S)-3-hydroxyacyl-CoA  (cytosol)
   Genes: (c2886) or (c4793)

3. putative 3-hydroxyacyl-CoA dehydrogenase (OHACYL-COA-DEHYDROG-RXN)
   a 2,3,4-saturated (3S)-3-hydroxyacyl-CoA + NAD+ → NADH + a 2,3,4-saturated 3-oxoacyl-CoA + H+  (cytosol)
   Genes: (c2886) or (c4793) or (c2467)

4. 3-ketoacyl-CoA thiolase (thiolase I) (KETOACYLCOATHIOL-RXN)
   CoA + a 2,3,4-saturated 3-oxoacyl-CoA → a 2,3,4-saturated fatty acyl CoA + acetyl-CoA  (cytosol)
   Genes: (c4792) or (c2887)

Genes: c2209, c2886, c4793, c4792, c2887, c2467